One subsystem of EMBL GEMs Enterobacter lignolyticus SCF1, a genome-scale metabolic model of Enterobacter lignolyticus SCF1: 256 reactions and 15 genes (part 1 of 2).
The model file names no subsystems; reactions are grouped by the subsystem or pathway that their identifiers have in BiGG, VMH, KEGG or MetaCyc, so a group may be only a fragment of its pathway.

- (R)-Propane-1,2-diol [extracellular space] <-> (R)-Propane-1,2-diol [periplasm]. (R)-Propane-1,2-diol transport via diffusion (extracellular to periplasm), encoded by WP_013366424.1 or WP_013366438.1 or WP_013366837.1 or WP_013367448.1 or WP_044612098.1.
- (S)-Propane-1,2-diol [extracellular space] <-> (S)-Propane-1,2-diol [periplasm]. (S)-Propane-1,2-diol transport via diffusion (extracellular to periplasm), encoded by WP_013366424.1 or WP_013366438.1 or WP_013366837.1 or WP_013367448.1 or WP_044612098.1.
- 2',3'-Cyclic AMP [extracellular space] <-> 2',3'-Cyclic AMP [periplasm]. 23cAMP transport via diffusion (extracellular to periplasm), encoded by WP_013365507.1 or WP_013366424.1 or WP_013366438.1 or WP_013366837.1 or WP_013367448.1 or WP_044612098.1.
- 2',3'-Cyclic CMP [extracellular space] <-> 2',3'-Cyclic CMP [periplasm]. 23cCMP transport via diffusion (extracellular to periplasm), encoded by WP_013365507.1 or WP_013366424.1 or WP_013366438.1 or WP_013366837.1 or WP_013367448.1 or WP_044612098.1.
- 2',3'-Cyclic GMP [extracellular space] <-> 2',3'-Cyclic GMP [periplasm]. 23cGMP transport via diffusion (extracellular to periplasm), encoded by WP_013365507.1 or WP_013366424.1 or WP_013366438.1 or WP_013366837.1 or WP_013367448.1 or WP_044612098.1.
- 2',3'-Cyclic UMP [extracellular space] <-> 2',3'-Cyclic UMP [periplasm]. 23cUMP transport via diffusion (extracellular to periplasm), encoded by WP_013365507.1 or WP_013366424.1 or WP_013366438.1 or WP_013366837.1 or WP_013367448.1 or WP_044612098.1.
- 2,3-diaminopropionate [extracellular space] <-> 2,3-diaminopropionate [periplasm]. 2,3-diaminopropionate transport via diffusion, encoded by WP_013365507.1 or WP_013366424.1 or WP_013366438.1 or WP_013366837.1 or WP_013367448.1 or WP_044612098.1.
- 3,4-Dihydroxyphenylacetaldehyde [extracellular space] <-> 3,4-Dihydroxyphenylacetaldehyde [periplasm]. Dihydroxyphenylacetaldehyde transport via diffusion (extracellular to periplasm), encoded by WP_013365507.1 or WP_013366424.1 or WP_013366438.1 or WP_013366837.1 or WP_013367448.1 or WP_044612098.1.
- 3'-AMP [extracellular space] <-> 3'-AMP [periplasm]. 3AMP transport via diffusion (extracellular to periplasm), encoded by WP_013365507.1 or WP_013366424.1 or WP_013366438.1 or WP_013366837.1 or WP_013367448.1 or WP_044612098.1.
- 3'-cmp [extracellular space] <-> 3'-cmp [periplasm]. 3CMP transport via diffusion (extracellular to periplasm), encoded by WP_013365507.1 or WP_013366424.1 or WP_013366438.1 or WP_013366837.1 or WP_013367448.1 or WP_044612098.1.
- 3'-GMP [extracellular space] <-> 3'-GMP [periplasm]. 3GMP transport via diffusion (extracellular to periplasm), encoded by WP_013365507.1 or WP_013366424.1 or WP_013366438.1 or WP_013366837.1 or WP_013367448.1 or WP_044612098.1.
- 3 Hydroxyphenylacetic acid [extracellular space] <-> 3 Hydroxyphenylacetic acid [periplasm]. 3 hydroxyphenylacetic acid transport via diffusion extracellular to periplasm, encoded by WP_013366196.1 or WP_013366424.1 or WP_013366438.1 or WP_013366837.1 or WP_013367394.1 or WP_013367448.1.
- 3-Hydroxypropanoate [extracellular space] <-> 3-Hydroxypropanoate [periplasm]. 3-hydroxypropionate transport via diffusion (extracellular to periplasm), encoded by WP_013366424.1 or WP_013366438.1 or WP_013366837.1 or WP_013367448.1.
- L-alanine-D-glutamate-meso-2,6-diaminoheptanedioate [extracellular space] <-> L-alanine-D-glutamate-meso-2,6-diaminoheptanedioate [periplasm]. LalaDgluMdap (tripeptide) transport via diffusion (extracellular to periplasm), encoded by WP_013365507.1 or WP_013366424.1 or WP_013366438.1 or WP_013366837.1 or WP_013367448.1 or WP_044612098.1.
- 3'-UMP [extracellular space] <-> 3'-UMP [periplasm]. 3UMP transport via diffusion (extracellular to periplasm), encoded by WP_013365507.1 or WP_013366424.1 or WP_013366438.1 or WP_013366837.1 or WP_013367448.1 or WP_044612098.1.
- 4-Hydroxyphenylacetaldehyde [extracellular space] <-> 4-Hydroxyphenylacetaldehyde [periplasm]. 4-hydroxyphenylacetaldehyde transport via diffusion (extracellular to periplasm), encoded by WP_013365507.1 or WP_013366424.1 or WP_013366438.1 or WP_013366837.1 or WP_013367448.1 or WP_044612098.1.
- L-alanine-D-glutamate-meso-2,6-diaminoheptanedioate-D-alanine [extracellular space] <-> L-alanine-D-glutamate-meso-2,6-diaminoheptanedioate-D-alanine [periplasm]. LalaDgluMdapDala (pentapeptide) transport via diffusion (extracellular to periplasm), encoded by WP_013365507.1 or WP_013366424.1 or WP_013366438.1 or WP_013366837.1 or WP_013367448.1 or WP_044612098.1.
- 5-Dehydro-D-gluconate [extracellular space] <-> 5-Dehydro-D-gluconate [periplasm]. 5-Dehydro-D-gluconate transport via diffusion (extracellular to periplasm), encoded by WP_013365507.1 or WP_013366424.1 or WP_013366438.1 or WP_013366837.1 or WP_013367448.1 or WP_044612098.1.
- 4-Aminobutanoate [extracellular space] <-> 4-Aminobutanoate [periplasm]. 4-aminobutyrate transport via diffusion (extracellular to periplasm), encoded by WP_013365507.1 or WP_013366424.1 or WP_013366438.1 or WP_013366837.1 or WP_013367448.1 or WP_044612098.1.
- Acetoacetate [extracellular space] <-> Acetoacetate [periplasm]. Acetoacetate transport via diffusion (extracellular to periplasm), encoded by WP_013366424.1 or WP_013366438.1 or WP_013366837.1 or WP_013367448.1 or WP_044612098.1.
- Acetaldehyde [extracellular space] <-> Acetaldehyde [periplasm]. Acetaldehyde transport via diffusion (extracellular to periplasm), encoded by WP_013365507.1 or WP_013366424.1 or WP_013366438.1 or WP_013366837.1 or WP_013367448.1 or WP_044612098.1.
- N-Acetyl-D-galactosamine 1-phosphate [extracellular space] <-> N-Acetyl-D-galactosamine 1-phosphate [periplasm]. N-acetyl-D-galactosamine 1-phosphate transport via diffusion (extracellular to periplasm), encoded by WP_013365507.1 or WP_013366424.1 or WP_013366438.1 or WP_013366837.1 or WP_013367448.1 or WP_044612098.1.
- N-Acetyl-D-galactosamine [extracellular space] <-> N-Acetyl-D-galactosamine [periplasm]. N-acetyl-D-galactosamine transport via diffusion (extracellular to periplasm), encoded by WP_013365507.1 or WP_013366424.1 or WP_013366438.1 or WP_013366837.1 or WP_013367448.1 or WP_044612098.1.
- N-Acetyl-D-glucosamine 1-phosphate [extracellular space] <-> N-Acetyl-D-glucosamine 1-phosphate [periplasm]. N-acetyl-D-glucosamine 1-phosphate transport via diffusion (extracellular to periplasm), encoded by WP_013365507.1 or WP_013366424.1 or WP_013366438.1 or WP_013366837.1 or WP_013367448.1 or WP_044612098.1.
- N-Acetyl-D-glucosamine [extracellular space] <-> N-Acetyl-D-glucosamine [periplasm]. N-Acetyl-D-glucosamine transport via diffusion (extracellular to periplasm), encoded by WP_013365507.1 or WP_013366424.1 or WP_013366438.1 or WP_013366837.1 or WP_013367448.1 or WP_044612098.1.
- N-Acetyl-D-mannosamine [extracellular space] <-> N-Acetyl-D-mannosamine [periplasm]. N-acetyl-D-mannosamine transport via diffusion (extracellular to periplasm), encoded by WP_013365507.1 or WP_013366424.1 or WP_013366438.1 or WP_013366837.1 or WP_013367448.1 or WP_044612098.1.
- N-Acetylmuramate [extracellular space] -> N-Acetylmuramate [periplasm]. N-acetylmuramate transport via diffusion (extracellular to periplasm), encoded by WP_013365507.1 or WP_013366424.1 or WP_013366438.1 or WP_013366837.1 or WP_013367448.1 or WP_044612098.1.
- O-Acetyl-L-serine [extracellular space] <-> O-Acetyl-L-serine [periplasm]. O-Acetyl-L-serine transport via diffusion (extracellular to periplasm), encoded by WP_013365507.1 or WP_013366424.1 or WP_013366438.1 or WP_013366837.1 or WP_013367448.1 or WP_044612098.1.
- Acetate [extracellular space] <-> Acetate [periplasm]. Acetate transport via diffusion (extracellular to periplasm), encoded by WP_013364249.1 or WP_013365165.1 or WP_013365507.1 or WP_013366424.1 or WP_013366438.1 or WP_013366837.1 or WP_013367448.1 or WP_044612098.1.
- Adenine [extracellular space] <-> Adenine [periplasm]. Adenine transport via diffusion (extracellular to periplasm), encoded by WP_013365507.1 or WP_013366424.1 or WP_013366438.1 or WP_013366837.1 or WP_013367448.1 or WP_044612098.1.
- Agmatine [extracellular space] <-> Agmatine [periplasm]. Agmatine transport via diffusion (extracellular to periplasm), encoded by WP_013365507.1 or WP_013366424.1 or WP_013366438.1 or WP_013366837.1 or WP_013367448.1 or WP_044612098.1.
- 2-Oxoglutarate [extracellular space] <-> 2-Oxoglutarate [periplasm]. Alpha-ketoglutarate transport via diffusion (extracellular to periplasm), encoded by WP_013365507.1 or WP_013366424.1 or WP_013366438.1 or WP_013366837.1 or WP_013367448.1 or WP_044612098.1.
- D-Alanyl-D-alanine [extracellular space] <-> D-Alanyl-D-alanine [periplasm]. D-alanyl-D-alanine (DalaDala) transport via diffusion (extracellular to periplasm), encoded by WP_013365507.1 or WP_013366424.1 or WP_013366438.1 or WP_013366837.1 or WP_013367448.1 or WP_044612098.1.
- L-Alanine [extracellular space] <-> L-Alanine [periplasm]. L-alanine transport via diffusion (extracellular to periplasm), encoded by WP_013365507.1 or WP_013366424.1 or WP_013366438.1 or WP_013366837.1 or WP_013367448.1 or WP_044612098.1.
- Allantoin [extracellular space] <-> Allantoin [periplasm]. Allantoin transport via diffusion (extracellular to periplasm), encoded by WP_013366424.1 or WP_013366438.1 or WP_013366837.1 or WP_013367448.1 or WP_044612098.1.
- AMP [extracellular space] <-> AMP [periplasm]. AMP transport via diffusion (extracellular to periplasm), encoded by WP_013365507.1 or WP_013366424.1 or WP_013366438.1 or WP_013366837.1 or WP_013367448.1 or WP_044612098.1.
- N-Acetyl-D-glucosamine(anhydrous)N-Acetylmuramic acid [extracellular space] <-> N-Acetyl-D-glucosamine(anhydrous)N-Acetylmuramic acid [periplasm]. GlcNAc-anhMurNAc transport via diffusion (extracellular to periplasm), encoded by WP_013365507.1 or WP_013366424.1 or WP_013366438.1 or WP_013366837.1 or WP_013367448.1 or WP_044612098.1.
- L-Arabinose [extracellular space] <-> L-Arabinose [periplasm]. L-arabinose transport via diffusion (extracellular to periplasm), encoded by WP_013365507.1 or WP_013366424.1 or WP_013366438.1 or WP_013366837.1 or WP_013367448.1 or WP_044612098.1.
- Arbutin [extracellular space] -> Arbutin [periplasm]. Arbutin transport via diffusion (extracellular to periplasm), encoded by WP_013366424.1 or WP_013366438.1 or WP_013366837.1 or WP_013367448.1.
- L-Arginine [extracellular space] <-> L-Arginine [periplasm]. L-arginine transport via diffusion (extracellular to periplasm), encoded by WP_013365507.1 or WP_013366424.1 or WP_013366438.1 or WP_013366837.1 or WP_013367448.1 or WP_044612098.1.
- L-Ascorbate [extracellular space] <-> L-Ascorbate [periplasm]. L-ascorbate transport via diffusion (extracellular to periplasm), encoded by WP_013365507.1 or WP_013366424.1 or WP_013366438.1 or WP_013366837.1 or WP_013367448.1 or WP_044612098.1.
- L-Asparagine [extracellular space] <-> L-Asparagine [periplasm]. L-asparagine transport via diffusion (extracellular to periplasm), encoded by WP_013365507.1 or WP_013366424.1 or WP_013366438.1 or WP_013366837.1 or WP_013367448.1 or WP_044612098.1.
- Arsenite [extracellular space] <-> Arsenite [periplasm]. Arsenite transport via diffusion (extracellular to periplasm), encoded by WP_013365507.1 or WP_013366424.1 or WP_013366438.1 or WP_013366837.1 or WP_013367448.1 or WP_044612098.1.
- L-Aspartate [extracellular space] <-> L-Aspartate [periplasm]. L-aspartate transport via diffusion (extracellular to periplasm), encoded by WP_013365507.1 or WP_013366424.1 or WP_013366438.1 or WP_013366837.1 or WP_013367448.1 or WP_044612098.1.
- Beta-Alanine [extracellular space] <-> Beta-Alanine [periplasm]. Beta-alanine transport via diffusion (extracellular to periplasm), encoded by WP_013365507.1 or WP_013366424.1 or WP_013366438.1 or WP_013366837.1 or WP_013367448.1 or WP_044612098.1.
- Butanesulfonate [extracellular space] <-> Butanesulfonate [periplasm]. Butanesulfonate transport via diffusion (extracellular to periplasm), encoded by WP_013364249.1 or WP_013365165.1 or WP_013365507.1 or WP_013366424.1 or WP_013366438.1 or WP_013366837.1 or WP_013367448.1 or WP_044612098.1.
- Butyrate (n-C4:0) [extracellular space] <-> Butyrate (n-C4:0) [periplasm]. Butyrate transport via diffusion (extracellular to periplasm), encoded by WP_013364249.1 or WP_013365165.1 or WP_013365507.1 or WP_013366424.1 or WP_013366438.1 or WP_013366837.1 or WP_013367448.1 or WP_044612098.1.
- Calcium [extracellular space] <-> Calcium [periplasm]. Calcium (Ca+2) transport via diffusion (extracellular to periplasm) (EC 3.6.3.8), encoded by WP_013364249.1 or WP_013365165.1 or WP_013365507.1 or WP_013366424.1 or WP_013366438.1 or WP_013366837.1 or WP_013367448.1 or WP_044612098.1.
- Cadmium [extracellular space] <-> Cadmium [periplasm]. Cadmium (Cd+2) transport via diffusion (extracellular to periplasm), encoded by WP_013364249.1 or WP_013365165.1 or WP_013365507.1 or WP_013366424.1 or WP_013366438.1 or WP_013366837.1 or WP_013367448.1 or WP_044612098.1.
- Cys-Gly [extracellular space] <-> Cys-Gly [periplasm]. L-Cysteinylglycine transport via diffusion (extracellular to periplasm), encoded by WP_013365507.1 or WP_013366424.1 or WP_013366438.1 or WP_013366837.1 or WP_013367448.1 or WP_044612098.1.
- Choline [extracellular space] <-> Choline [periplasm]. Choline transport via diffusion (extracellular to periplasm), encoded by WP_013365507.1 or WP_013366424.1 or WP_013366438.1 or WP_013366837.1 or WP_013367448.1 or WP_044612098.1.
- N,N'-diacetylchitobiose [extracellular space] <-> N,N'-diacetylchitobiose [periplasm]. Chitobiose transport via diffusion (extracellular to periplasm), encoded by WP_013366424.1 or WP_013366438.1 or WP_013366837.1 or WP_013367448.1.
- Citrate [extracellular space] <-> Citrate [periplasm]. Citrate transport via diffusion (extracellular to periplasm), encoded by WP_013366424.1 or WP_013366438.1 or WP_013366837.1 or WP_013367448.1 or WP_044612098.1.
- Chloride [extracellular space] <-> Chloride [periplasm]. Chloride (Cl-1) transport via diffusion (extracellular to periplasm), encoded by WP_013364249.1 or WP_013365165.1 or WP_013365507.1 or WP_013366424.1 or WP_013366438.1 or WP_013366837.1 or WP_013367448.1 or WP_044612098.1.
- CMP [extracellular space] <-> CMP [periplasm]. CMP transport via diffusion (extracellular to periplasm), encoded by WP_013365507.1 or WP_013366424.1 or WP_013366438.1 or WP_013366837.1 or WP_013367448.1 or WP_044612098.1.
- Chloramphenicol [extracellular space] <-> Chloramphenicol [periplasm]. Chloramphenicol transport via diffusion (extracellular to periplasm), encoded by WP_013366424.1 or WP_013366438.1 or WP_013366837.1 or WP_013367448.1.
- CO2 [extracellular space] <-> CO2 [periplasm]. CO2 transport via diffusion (extracellular to periplasm), encoded by WP_013364249.1 or WP_013365165.1 or WP_013365507.1 or WP_013366424.1 or WP_013366438.1 or WP_013366837.1 or WP_013367448.1 or WP_044612098.1.
- Co2+ [extracellular space] <-> Co2+ [periplasm]. Cobalt (Co+2) transport via diffusion (extracellular to periplasm), encoded by WP_013364249.1 or WP_013365165.1 or WP_013365507.1 or WP_013366424.1 or WP_013366438.1 or WP_013366837.1 or WP_013367448.1 or WP_044612098.1.
- L-Carnitine [extracellular space] <-> L-Carnitine [periplasm]. L-carnitine transport via diffusion (extracellular to periplasm), encoded by WP_013365507.1 or WP_013366424.1 or WP_013366438.1 or WP_013366837.1 or WP_013367448.1 or WP_044612098.1.
- Cytosine [extracellular space] <-> Cytosine [periplasm]. Cytosine transport via diffusion (extracellular to periplasm), encoded by WP_013365507.1 or WP_013366424.1 or WP_013366438.1 or WP_013366837.1 or WP_013367448.1 or WP_044612098.1.
- Cu2+ [extracellular space] <-> Cu2+ [periplasm]. Copper (Cu+2) transport via diffusion (extracellular to periplasm), encoded by WP_013364249.1 or WP_013365165.1 or WP_013365507.1 or WP_013366424.1 or WP_013366438.1 or WP_013366837.1 or WP_013367448.1 or WP_044612098.1.
- Cu+ [extracellular space] <-> Cu+ [periplasm]. Copper (Cu+1) transport via diffusion (extracellular to periplasm), encoded by WP_013364249.1 or WP_013365165.1 or WP_013365507.1 or WP_013366424.1 or WP_013366438.1 or WP_013366837.1 or WP_013367448.1 or WP_044612098.1.
- Hydrogen cyanide [extracellular space] <-> Hydrogen cyanide [periplasm]. Cyanide transport via diffusion (extracellular to periplasm), encoded by WP_013365507.1 or WP_013366424.1 or WP_013366438.1 or WP_013366837.1 or WP_013367448.1 or WP_044612098.1.
- Cyanate [extracellular space] <-> Cyanate [periplasm]. Cyanate transport via diffusion (extracellular to periplasm), encoded by WP_013365507.1 or WP_013366424.1 or WP_013366438.1 or WP_013366837.1 or WP_013367448.1 or WP_044612098.1.
- D-Cysteine [extracellular space] <-> D-Cysteine [periplasm]. D-cysteine transport via diffusion (extracellular to periplasm), encoded by WP_013365507.1 or WP_013366424.1 or WP_013366438.1 or WP_013366837.1 or WP_013367448.1 or WP_044612098.1.
- L-Cysteine [extracellular space] <-> L-Cysteine [periplasm]. L-cysteine transport via diffusion (extracellular to periplasm), encoded by WP_013365507.1 or WP_013366424.1 or WP_013366438.1 or WP_013366837.1 or WP_013367448.1 or WP_044612098.1.
- Cytidine [extracellular space] <-> Cytidine [periplasm]. Cytidine transport via diffusion (extracellular to periplasm), encoded by WP_013365507.1 or WP_013366424.1 or WP_013366438.1 or WP_013366837.1 or WP_013367448.1 or WP_044612098.1.
- D-Alanine [extracellular space] <-> D-Alanine [periplasm]. D-Alanine transport via diffusion (extracellular to periplasm), encoded by WP_013365507.1 or WP_013366424.1 or WP_013366438.1 or WP_013366837.1 or WP_013367448.1 or WP_044612098.1.
- DAMP [extracellular space] <-> DAMP [periplasm]. DAMP transport via diffusion (extracellular to periplasm), encoded by WP_013365507.1 or WP_013366424.1 or WP_013366438.1 or WP_013366837.1 or WP_013367448.1 or WP_044612098.1.
- 1,5-Diaminopentane [extracellular space] <-> 1,5-Diaminopentane [periplasm]. 1,5-Diaminopentane transport via diffusion (extracellular to periplasm), encoded by WP_013365507.1 or WP_013366424.1 or WP_013366438.1 or WP_013366837.1 or WP_013367448.1 or WP_044612098.1.
- D Arabinose [extracellular space] <-> D Arabinose [periplasm]. D-arabinose transport via diffusion (extracellular to periplasm), encoded by WP_013366196.1 or WP_013366424.1 or WP_013366438.1 or WP_013366837.1 or WP_013367394.1 or WP_013367448.1.
- Decanoate (n-C10:0) [extracellular space] <-> Decanoate (n-C10:0) [periplasm]. Decanoate transport via diffusion (extracellular to periplasm), encoded by WP_013365507.1 or WP_013366424.1 or WP_013366438.1 or WP_013366837.1 or WP_013367448.1 or WP_044612098.1.
- DCMP [extracellular space] <-> DCMP [periplasm]. DCMP transport via diffusion (extracellular to periplasm), encoded by WP_013365507.1 or WP_013366424.1 or WP_013366438.1 or WP_013366837.1 or WP_013367448.1 or WP_044612098.1.
- 2-Dehydro-3-deoxy-D-gluconate [extracellular space] <-> 2-Dehydro-3-deoxy-D-gluconate [periplasm]. 2-dehydro-3-deoxy-D-gluconate transport via diffusion (extracellular to periplasm), encoded by WP_013365507.1 or WP_013366424.1 or WP_013366438.1 or WP_013366837.1 or WP_013367448.1 or WP_044612098.1.
- DGMP [extracellular space] <-> DGMP [periplasm]. DGMP transport via diffusion (extracellular to periplasm), encoded by WP_013365507.1 or WP_013366424.1 or WP_013366438.1 or WP_013366837.1 or WP_013367448.1 or WP_044612098.1.
- Deoxyguanosine [extracellular space] <-> Deoxyguanosine [periplasm]. Deoxyguanosine transport via diffusion (extracellular to periplasm), encoded by WP_013365507.1 or WP_013366424.1 or WP_013366438.1 or WP_013366837.1 or WP_013367448.1 or WP_044612098.1.
- Dihydroxyacetone [extracellular space] <-> Dihydroxyacetone [periplasm]. Dihydroxyacetone transport via diffusion (extracellular to periplasm), encoded by WP_013365507.1 or WP_013366424.1 or WP_013366438.1 or WP_013366837.1 or WP_013367448.1 or WP_044612098.1.
- DIMP [extracellular space] <-> DIMP [periplasm]. DIMP transport via diffusion (extracellular to periplasm), encoded by WP_013365507.1 or WP_013366424.1 or WP_013366438.1 or WP_013366837.1 or WP_013367448.1 or WP_044612098.1.
- Deoxyinosine [extracellular space] <-> Deoxyinosine [periplasm]. Deoxyinosine transport via diffusion (extracellular to periplasm), encoded by WP_013365507.1 or WP_013366424.1 or WP_013366438.1 or WP_013366837.1 or WP_013367448.1 or WP_044612098.1.
- D-Lactate [extracellular space] <-> D-Lactate [periplasm]. D-lactate transport via diffusion (extracellular to periplasm), encoded by WP_013365507.1 or WP_013366424.1 or WP_013366438.1 or WP_013366837.1 or WP_013367448.1 or WP_044612098.1.
- Dimethyl sulfoxide [extracellular space] <-> Dimethyl sulfoxide [periplasm]. Dimethyl sulfoxide transport via diffusion (extracellular to periplasm), encoded by WP_013365507.1 or WP_013366424.1 or WP_013366438.1 or WP_013366837.1 or WP_013367448.1 or WP_044612098.1.
- Dimethyl sulfide [extracellular space] <-> Dimethyl sulfide [periplasm]. Dimethyl sulfide transport via diffusion (extracellular to periplasm), encoded by WP_013365507.1 or WP_013366424.1 or WP_013366438.1 or WP_013366837.1 or WP_013367448.1 or WP_044612098.1.
- Dopamine [extracellular space] <-> Dopamine [periplasm]. Dopamine transport via diffusion (extracellular to periplasm), encoded by WP_013365507.1 or WP_013366424.1 or WP_013366438.1 or WP_013366837.1 or WP_013367448.1 or WP_044612098.1.
- Doxorubicin [extracellular space] <-> Doxorubicin [periplasm]. Doxorubicin transport via diffusion (extracellular to periplasm), encoded by WP_013366424.1 or WP_013366438.1 or WP_013366837.1 or WP_013367448.1.
- Deoxyribose [extracellular space] <-> Deoxyribose [periplasm]. Deoxyribose transport via diffusion extracellular to periplasm, encoded by WP_013366424.1 or WP_013366438.1 or WP_013367394.1 or WP_013367448.1.
- D-Serine [extracellular space] <-> D-Serine [periplasm]. D-serine transport via diffusion (extracellular to periplasm), encoded by WP_013365507.1 or WP_013366424.1 or WP_013366438.1 or WP_013366837.1 or WP_013367448.1 or WP_044612098.1.
- DTMP [extracellular space] <-> DTMP [periplasm]. DTMP transport via diffusion (extracellular to periplasm), encoded by WP_013365507.1 or WP_013366424.1 or WP_013366438.1 or WP_013366837.1 or WP_013367448.1 or WP_044612098.1.
- DUMP [extracellular space] <-> DUMP [periplasm]. DUMP transport via diffusion (extracellular to periplasm), encoded by WP_013365507.1 or WP_013366424.1 or WP_013366438.1 or WP_013366837.1 or WP_013367448.1 or WP_044612098.1.
- Ethanolamine [extracellular space] <-> Ethanolamine [periplasm]. Ethanolamine transport via diffusion (extracellular), encoded by WP_013365507.1 or WP_013366424.1 or WP_013366438.1 or WP_013366837.1 or WP_013367448.1 or WP_044612098.1.
- Ethanol [extracellular space] <-> Ethanol [periplasm]. Ethanol transport via diffusion (extracellular to periplasm), encoded by WP_013364249.1 or WP_013365165.1 or WP_013365507.1 or WP_013366424.1 or WP_013366438.1 or WP_013366837.1 or WP_013367448.1 or WP_044612098.1.
- D-Fructose 6-phosphate [extracellular space] <-> D-Fructose 6-phosphate [periplasm]. Fructose 6-phosphate transport via diffusion (extracellular to periplasm), encoded by WP_013365507.1 or WP_013366424.1 or WP_013366438.1 or WP_013366837.1 or WP_013367448.1 or WP_044612098.1.
- Formaldehyde [extracellular space] <-> Formaldehyde [periplasm]. Formaldehyde transport via diffusion (extracellular to periplasm), encoded by WP_013365507.1 or WP_013366424.1 or WP_013366438.1 or WP_013366837.1 or WP_013367448.1 or WP_044612098.1.
- Fe2+ [extracellular space] <-> Fe2+ [periplasm]. Iron (II) transport via diffusion (extracellular to periplasm), encoded by WP_013364249.1 or WP_013365165.1 or WP_013365507.1 or WP_013366424.1 or WP_013366438.1 or WP_013366837.1 or WP_013367448.1 or WP_044612098.1.
- Fe3+ [extracellular space] <-> Fe3+ [periplasm]. Iron (III) transport via diffusion (extracellular to periplasm), encoded by WP_013364249.1 or WP_013365165.1 or WP_013365507.1 or WP_013366424.1 or WP_013366438.1 or WP_013366837.1 or WP_013367448.1 or WP_044612098.1.
- Formamide [extracellular space] <-> Formamide [periplasm]. Formamide transport via diffusion extracellular to periplasm, encoded by WP_013366424.1 or WP_013366438.1 or WP_013367394.1 or WP_013367448.1.
- Formate [extracellular space] <-> Formate [periplasm]. Formate transport via diffusion (extracellular to periplasm), encoded by WP_013364249.1 or WP_013365165.1 or WP_013365507.1 or WP_013366424.1 or WP_013366438.1 or WP_013366837.1 or WP_013367448.1 or WP_044612098.1.
- D-Fructose [extracellular space] <-> D-Fructose [periplasm]. D-fructose transport via diffusion (extracellular to periplasm), encoded by WP_013365507.1 or WP_013366424.1 or WP_013366438.1 or WP_013366837.1 or WP_013367448.1 or WP_044612098.1.
- D-Fructuronate [extracellular space] <-> D-Fructuronate [periplasm]. D-fructuronate transport via diffusion (extracellular), encoded by WP_013365507.1 or WP_013366424.1 or WP_013366438.1 or WP_013366837.1 or WP_013367448.1 or WP_044612098.1.
- L-Fucose [extracellular space] <-> L-Fucose [periplasm]. L-fucose transport via diffusion (extracellular to periplasm), encoded by WP_013365507.1 or WP_013366424.1 or WP_013366438.1 or WP_013366837.1 or WP_013367448.1 or WP_044612098.1.
- Fumarate [extracellular space] <-> Fumarate [periplasm]. Fumarate transport via diffusion (extracellular to periplasm), encoded by WP_013365507.1 or WP_013366424.1 or WP_013366438.1 or WP_013366837.1 or WP_013367448.1 or WP_044612098.1.
- Fusidic acid [extracellular space] <-> Fusidic acid [periplasm]. Fusidic acid transport via diffusion (extracellular to periplasm), encoded by WP_013366424.1 or WP_013366438.1 or WP_013366837.1 or WP_013367448.1.
- D-Glucose 1-phosphate [extracellular space] <-> D-Glucose 1-phosphate [periplasm]. D-glucose 1-phosphate transport via diffusion, encoded by WP_013365507.1 or WP_013366424.1 or WP_013366438.1 or WP_013366837.1 or WP_013367448.1 or WP_044612098.1.
- Sn-Glycero-3-phosphocholine [extracellular space] <-> Sn-Glycero-3-phosphocholine [periplasm]. Glycero-3-phosphocholine transport via diffusion (extracellular to periplasm), encoded by WP_013365507.1 or WP_013366424.1 or WP_013366438.1 or WP_013366837.1 or WP_013367448.1 or WP_044612098.1.
- Sn-Glycero-3-phosphoethanolamine [extracellular space] <-> Sn-Glycero-3-phosphoethanolamine [periplasm]. Glycero-3-phosphoethanolamine transport via diffusion (extracellular to periplasm), encoded by WP_013365507.1 or WP_013366424.1 or WP_013366438.1 or WP_013366837.1 or WP_013367448.1 or WP_044612098.1.
- Glycerophosphoglycerol [extracellular space] <-> Glycerophosphoglycerol [periplasm]. Glycerophoglycerol transport via diffusion (extracellular to periplasm), encoded by WP_013365507.1 or WP_013366424.1 or WP_013366438.1 or WP_013366837.1 or WP_013367448.1 or WP_044612098.1.
- Sn-Glycero-3-phospho-1-inositol [extracellular space] <-> Sn-Glycero-3-phospho-1-inositol [periplasm]. Glycero-3-phospho-1-inositol transport via diffusion (extracellular to periplasm), encoded by WP_013365507.1 or WP_013366424.1 or WP_013366438.1 or WP_013366837.1 or WP_013367448.1 or WP_044612098.1.
- Glycerophosphoserine [extracellular space] <-> Glycerophosphoserine [periplasm]. Glycerophosphserine transport via diffusion (extracellular to periplasm), encoded by WP_013365507.1 or WP_013366424.1 or WP_013366438.1 or WP_013366837.1 or WP_013367448.1 or WP_044612098.1.
- D-Glucose 6-phosphate [extracellular space] <-> D-Glucose 6-phosphate [periplasm]. Glucose 6-phosphate transport via diffusion (extracellular to periplasm), encoded by WP_013365507.1 or WP_013366424.1 or WP_013366438.1 or WP_013366837.1 or WP_013367448.1 or WP_044612098.1.
- Alpha-D-Galactose 1-phosphate [extracellular space] <-> Alpha-D-Galactose 1-phosphate [periplasm]. D-galactose 1-phosphate transport via diffusion (extracellular to periplasm), encoded by WP_013365507.1 or WP_013366424.1 or WP_013366438.1 or WP_013366837.1 or WP_013367448.1 or WP_044612098.1.
- Beta D-Galactose [extracellular space] <-> Beta D-Galactose [periplasm]. Beta D-galactose transport via diffusion (extracellular to periplasm), encoded by WP_013365507.1 or WP_013366424.1 or WP_013366438.1 or WP_013366837.1 or WP_013367448.1 or WP_044612098.1.
- L-Galactonate [extracellular space] <-> L-Galactonate [periplasm]. L-galactonate transport via diffusion (extracellular to periplasm), encoded by WP_013365507.1 or WP_013366424.1 or WP_013366438.1 or WP_013366837.1 or WP_013367448.1 or WP_044612098.1.
- D-Galactonate [extracellular space] <-> D-Galactonate [periplasm]. D-galactonate transport via diffusion (extracellular to periplasm), encoded by WP_013365507.1 or WP_013366424.1 or WP_013366438.1 or WP_013366837.1 or WP_013367448.1 or WP_044612098.1.
- D-Galactarate [extracellular space] <-> D-Galactarate [periplasm]. D-galactarte transport via diffusion (extracellular to periplasm), encoded by WP_013365507.1 or WP_013366424.1 or WP_013366438.1 or WP_013366837.1 or WP_013367448.1 or WP_044612098.1.
- D-Galactose [extracellular space] <-> D-Galactose [periplasm]. D-galactose transport via diffusion (extracellular to periplasm), encoded by WP_013365507.1 or WP_013366424.1 or WP_013366438.1 or WP_013366837.1 or WP_013367448.1 or WP_044612098.1.
- D-Galacturonate [extracellular space] <-> D-Galacturonate [periplasm]. D-galacturonate transport via diffusion (extracellular to periplasm), encoded by WP_013364249.1 or WP_013365165.1 or WP_013365507.1 or WP_013366424.1 or WP_013366438.1 or WP_013366837.1 or WP_013367448.1 or WP_044612098.1.
- D-Glucosamine 6-phosphate [extracellular space] <-> D-Glucosamine 6-phosphate [periplasm]. D-glucosamine 6-phosphate transport via diffusion (extracellular to periplasm), encoded by WP_013365507.1 or WP_013366424.1 or WP_013366438.1 or WP_013366837.1 or WP_013367448.1 or WP_044612098.1.
- D-Glucosamine [extracellular space] <-> D-Glucosamine [periplasm]. D-glucosamine transport via diffusion (extracellular to periplasm), encoded by WP_013365507.1 or WP_013366424.1 or WP_013366438.1 or WP_013366837.1 or WP_013367448.1 or WP_044612098.1.
- Gamma-butyrobetaine [extracellular space] <-> Gamma-butyrobetaine [periplasm]. Gamma-butyrobetaine transport via diffusion (extracellular to periplasm), encoded by WP_013366424.1 or WP_013366438.1 or WP_013366837.1 or WP_013367448.1 or WP_044612098.1.
- GDP [extracellular space] <-> GDP [periplasm]. GDP transport via diffusion (extracellular to periplasm), encoded by WP_013365507.1 or WP_013366424.1 or WP_013366438.1 or WP_013366837.1 or WP_013367448.1 or WP_044612098.1.
- D-Gluconate [extracellular space] <-> D-Gluconate [periplasm]. D-gluconate transport via diffusion (extracellular to periplasm), encoded by WP_013365507.1 or WP_013366424.1 or WP_013366438.1 or WP_013366837.1 or WP_013367448.1 or WP_044612098.1.
- D-Glucarate [extracellular space] <-> D-Glucarate [periplasm]. D-glucarate transport via diffusion (extracellular to periplasm), encoded by WP_013365507.1 or WP_013366424.1 or WP_013366438.1 or WP_013366837.1 or WP_013367448.1 or WP_044612098.1.
- D-Glucose [extracellular space] <-> D-Glucose [periplasm]. Glucose transport via diffusion (extracellular to periplasm), encoded by WP_013365507.1 or WP_013366424.1 or WP_013366438.1 or WP_013366837.1 or WP_013367448.1 or WP_013368080.1 or WP_044612098.1.
- D-Glucuronate 1-phosphate [extracellular space] <-> D-Glucuronate 1-phosphate [periplasm]. D-glucuronate 1-phosphate transport via diffusion (extracellular to periplasm), encoded by WP_013365507.1 or WP_013366424.1 or WP_013366438.1 or WP_013366837.1 or WP_013367448.1 or WP_044612098.1.
- D-Glucuronate [extracellular space] <-> D-Glucuronate [periplasm]. D-glucuronat transport via diffusion (extracellular to periplasm), encoded by WP_013364249.1 or WP_013365165.1 or WP_013365507.1 or WP_013366424.1 or WP_013366438.1 or WP_013366837.1 or WP_013367448.1 or WP_044612098.1.
- L-Glutamine [extracellular space] <-> L-Glutamine [periplasm]. L-glutamine transport via diffusion (extracellular to periplasm), encoded by WP_013365507.1 or WP_013366424.1 or WP_013366438.1 or WP_013366837.1 or WP_013367448.1 or WP_044612098.1.
- L-Glutamate [extracellular space] <-> L-Glutamate [periplasm]. L-glutamate transport via diffusion (extracellular to periplasm), encoded by WP_013365507.1 or WP_013366424.1 or WP_013366438.1 or WP_013366837.1 or WP_013367448.1 or WP_044612098.1.
- D-Glyceraldehyde [extracellular space] <-> D-Glyceraldehyde [periplasm]. Glyceraldehyde transport via diffusion (extracellular to periplasm), encoded by WP_013365507.1 or WP_013366424.1 or WP_013366438.1 or WP_013366837.1 or WP_013367448.1 or WP_044612098.1.

Subsystem: Transport, Outer Membrane Porin